# Cardiolipin Biosynthesis CL(14:1(11Z)/16:1(9Z)/18:1(11Z)/20:1(13Z)) (SMP0009343, PW010201)

Organism: Saccharomyces cerevisiae
Category: Metabolic

## Summary
The biosynthesis of cardiolipin (CL) begins in the endoplasmic reticulum. Glycerone phosphate interacts with an NADPH resulting in the release of NADP and glycerol 3-phosphate. Glycerol 3-phosphate reacts with glycerol-3-phosphate O-acyltransferase resulting in the release of 1-acyl-sn-glycerol 3-phosphate (lysophosphatidic acid or LysoPA). The resulting compound reacts with an acyl-CoA via lysophosphatidate acyltransferase, resulting in the release of a phosphatidic acid (PA or 1,2-diacyl-sn-glycerol 3-phosphate). Phosphatidic acid is transported to the mitochondrial outer membrane. Once in, it gets transported into the mitochondrial inner membrane. The phosphatidic acid reacts with cytidine triphosphate through a phosphatidate cytidyltransferase resulting in the release of a CDP-diacylglycerol (CDP-DG). The resulting compound reacts with a glycerol 3-phosphate through a CDP-diacylglycerol-glycerol-3-phosphate 3-phosphatidyltransferase resulting in the release of cytidine monophosphate and phosphatidylglycerophosphate (PGP). PGP reacts with phosphatidylglycerophosphatase GEP4 resulting in the release of phosphatidylglycerol (PG). PG reacts with a CDP-DG through a cardiolipin synthase resulting in the release of CL and cytidine monophosphate. Cardiolipin remodelling begins with the removal of an acyl chain to form 1-monolysocardiolipin (1-MLCL) via the lipase Cld1p. This is followed by the enzyme Taz1p transferring an acyl chain from a phospholipid (e.g. phosphatidylcholine) to reform cardiolipin.

## Reactions
1. Hydrogen Ion + Glycerone phosphate + NADPH => NADP + Glycerol 3-phosphate
2. (2E)-Hexadecenoyl-CoA + Glycerol 3-phosphate => Coenzyme A + 1-palmitoylglycerol 3-phosphate; enzyme: Glycerol-3-phosphate O-acyltransferase (GPT2, SCT1)
3. Palmityl-CoA + 1-palmitoylglycerol 3-phosphate => Coenzyme A + PA(14:1(11Z)/16:1(9Z)); enzyme: oleoyl-CoA: lysophosphatidate acyltransferase (LOA1, ALE1, TGL4, SLC1, TGL5)
4. Transport: PA(14:1(11Z)/16:1(9Z)) [Mitochondrial Outer Membrane] => PA(14:1(11Z)/16:1(9Z)) [Inner Membrane]; transporter: Ups1/Mdm35p heterodimer (UPS1, MDM35)
5. Transport: PA(14:1(11Z)/16:1(9Z)) [Endoplasmic Reticulum] => PA(14:1(11Z)/16:1(9Z)) [Mitochondrial Outer Membrane]; transporter: ERMES COMPLEX (MMM1, MDM12, MDM10, MDM34)
6. Cytidine triphosphate + Hydrogen Ion + PA(14:1(11Z)/16:1(9Z)) => CDP-DG(14:1(11Z)/16:1(9Z)) + Pyrophosphate; enzyme: Phosphatidate cytidylyltransferase (CDS1, TAM41); EC 2.7.7.41
7. CDP-DG(14:1(11Z)/16:1(9Z)) + Glycerol 3-phosphate => Cytidine monophosphate + Hydrogen Ion + PGP(14:1(11Z)/16:1(9Z)); enzyme: CDP-diacylglycerol--glycerol-3-phosphate 3-phosphatidyltransferase (PGS1); EC 2.7.8.5
8. Water + PGP(14:1(11Z)/16:1(9Z)) => PG(14:1(11Z)/16:1(9Z)) + Phosphate; enzyme: Phosphatidylglycerophosphatase GEP4, mitochondrial (GEP4); EC 3.1.3.27
9. PG(14:1(11Z)/16:1(9Z)) + CDP-DG(18:1(11Z)/20:1(13Z)) => Cytidine monophosphate + Hydrogen Ion + CL(14:1(11Z)/16:1(9Z)/18:1(11Z)/20:1(13Z)); enzyme: Cardiolipin synthase (CMP-forming) (CRD1); EC 2.7.8.41
10. CL(14:1(11Z)/16:1(9Z)/18:1(11Z)/20:1(13Z)) => CL(14:1(11Z)/16:1(9Z)/18:1(11Z)/20:1(13Z)) (the change is not specified)
11. CL(14:1(11Z)/16:1(9Z)/18:1(11Z)/20:1(13Z)) => 1-MLCL(0:0/16:0/16:0/16:0); enzyme: lipase Cldp1 (CENPK1137D_3078)
12. 1-MLCL(0:0/16:0/16:0/16:0) => 2-MLCL(16:0/16:0/16:0/0:0)
13. 2-MLCL(16:0/16:0/16:0/0:0) => 2-MLCL(16:0/16:0/16:0/0:0) (the change is not specified)
14. 2-MLCL(16:0/16:0/16:0/0:0) => CL(14:1(11Z)/16:1(9Z)/18:1(11Z)/20:1(13Z)); enzyme: transacylase Taz1p (CENPK1137D_1833)

## Proteins
Glycerol-3-phosphate O-acyltransferase 2 (GPT2, P36148); Glycerol-3-phosphate O-acyltransferase 1 (SCT1, P32784); acyl-CoA:lyso-phospholipid acyltransferase (ALE1, Q08548); Probable 1-acyl-sn-glycerol-3-phosphate acyltransferase (SLC1, P33333); Lipase 4 (TGL4, P36165); Lysophosphatidic acid:oleoyl-CoA acyltransferase 1 (LOA1, Q06508); Lipase 5 (TGL5, Q12043); CDP-diacylglycerol--glycerol-3-phosphate 3-phosphatidyltransferase (PGS1, P25578); Phosphatidate cytidylyltransferase, mitochondrial (TAM41, P53230); Phosphatidylglycerophosphatase GEP4, mitochondrial (GEP4, P38812); Protein UPS1, mitochondrial (UPS1, Q05776); Mitochondrial distribution and morphology protein 34 (MDM34, P53083); Phosphatidate cytidylyltransferase (CDS1, P38221); Mitochondrial distribution and morphology protein 35 (MDM35, O60200); Maintenance of mitochondrial morphology protein 1 (MMM1, P41800); Mitochondrial distribution and morphology protein 10 (MDM10, P18409); Mitochondrial distribution and morphology protein 12 (MDM12, Q92328); Cardiolipin synthase (CMP-forming) (CRD1, Q07560); lipase Cldp1 (CENPK1137D_3078, N1P9W4); transacylase Taz1p (CENPK1137D_1833, N1NWI7)

## Metabolites
(2E)-Hexadecenoyl-CoA; 1-MLCL(0:0/16:0/16:0/16:0); 1-palmitoylglycerol 3-phosphate; 2-MLCL(16:0/16:0/16:0/0:0); CDP-DG(14:1(11Z)/16:1(9Z)); CDP-DG(18:1(11Z)/20:1(13Z)); CL(14:1(11Z)/16:1(9Z)/18:1(11Z)/20:1(13Z)); Coenzyme A; Cytidine monophosphate; Cytidine triphosphate; Glycerol 3-phosphate; Glycerone phosphate; Hydrogen Ion; NADP; NADPH; PA(14:1(11Z)/16:1(9Z)); PG(14:1(11Z)/16:1(9Z)); PGP(14:1(11Z)/16:1(9Z)); Palmityl-CoA; Phosphate; Pyrophosphate; Water